Tyrosine Biosynthesis (PW327636)

Organism: Weissella cibaria KACC 11862
Category: Metabolic
Propagated by homology from PW000806

Description
Tyrosine is one of the amino acid used in protein synthesis. The tyrosine biosynthesis pathways is connected with the chorismate biosynthesis pathway. Chorismate biosynthesis produce the chorismate, which can further be converted to prephenate by T-protein. Combined with cofactor, NAD, prephenate has been further converted to 4-Hydroxyphenylpyruvic acid by T-protein with generated NADH and carbon dioxide. Tyrosine aminotransferase catalyzes 4-Hydroxyphenylpyruvic acid to tyrosine, and also converts glutamic acid to oxoglutaric acid. Tyrosine will be further catalyzed into various molecules such as 2-iminoacetate, p-Cresol, 5'Deoxyadenosine and L-Methionine; or it will be exported from cell via the lysine exporter.